One subsystem of iCN718 strain model 497978.4, a genome-scale metabolic model of Acinetobacter baumannii strain 497978.4: 13 reactions and 15 genes.

reaction | equation | compartment | EC | gene rule | PMID
HCO3 equilibration reaction | CO2 + H2O => H+ + Bicarbonate | cytosol | 4.2.1.1 | ABAYE0262 or ABAYE2809 | -
Nitrate reductase (Menaquinol-8) | 2 H+ [cytosol] + Menaquinol 8 [cytosol] + Nitrate [cytosol] => H2O [cytosol] + 2 H+ [extracellular space] + Menaquinone 8 [cytosol] + Nitrite [cytosol] | several | - | ABAYE1546 | -
Nitrite Reductase (NADH) | 5 H+ + 3 Nicotinamide adenine dinucleotide - reduced + Nitrite => 2 H2O + 3 Nicotinamide adenine dinucleotide + Ammonium | cytosol | 1.7.1.15, 1.7.1.4 | ABAYE1544 | -
Nitrite Reductase (NADPH) | 5 H+ + 3 Nicotinamide adenine dinucleotide phosphate - reduced + Nitrite => 2 H2O + 3 Nicotinamide adenine dinucleotide phosphate + Ammonium | cytosol | 1.7.1.4 | ABAYE1544 | -
2-nitropropane dioxygenase | 2 2-Nitropropane + O2 <=> 2 Acetone + 2 H+ + 2 Nitrite | cytosol | 1.13.11.32, 1.13.12.16 | ABAYE0966 or ABAYE2310 | -
L-aspartase | L-Aspartate <=> Fumarate + Ammonium | cytosol | 4.3.1.1 | aspA | -
D-Amino acid dehydrogenase | D-Alanine + Flavin adenine dinucleotide oxidized + H2O <=> Flavin adenine dinucleotide reduced + Ammonium + Pyruvate | cytosol | 1.4.99.1 | ABAYE1567 or ABAYE3774 | -
ANDO1 | Anthranilate + Nicotinamide adenine dinucleotide - reduced + O2 => Catechol + CO2 + Nicotinamide adenine dinucleotide + Ammonia | cytosol | - | ABAYE1896 and ABAYE1897 | -
ANDO2 | Anthranilate + Nicotinamide adenine dinucleotide phosphate - reduced + O2 => Catechol + CO2 + Nicotinamide adenine dinucleotide phosphate + Ammonia | cytosol | - | ABAYE1896 and ABAYE1897 | -
Glutamate synthase (NADPH) | 2-Oxoglutarate + L-Glutamine + H+ + Nicotinamide adenine dinucleotide phosphate - reduced <=> 2 L-Glutamate + Nicotinamide adenine dinucleotide phosphate | cytosol | 1.4.1.13 | ABAYE0298 and ABAYE0299 | -
Glutamate synthase  NADH2 | 2-Oxoglutarate + L-Glutamine + H+ + Nicotinamide adenine dinucleotide - reduced <=> 2 L-Glutamate + Nicotinamide adenine dinucleotide | cytosol | 1.4.1.14 | ABAYE0298 and ABAYE0299 | -
Glutamate dehydrogenase (NAD) | L-Glutamate + H2O + Nicotinamide adenine dinucleotide <=> 2-Oxoglutarate + 2 H+ + Nicotinamide adenine dinucleotide - reduced + Ammonia | cytosol | 1.4.1.2, 1.4.1.3, 1.4.1.4 | ABAYE0351 or ABAYE2764 | -
Glutamate dehydrogenase (NADP) | L-Glutamate + H2O + Nicotinamide adenine dinucleotide phosphate <=> 2-Oxoglutarate + H+ + Nicotinamide adenine dinucleotide phosphate - reduced + Ammonium | cytosol | 1.4.1.13, 1.4.1.3, 1.4.1.4 | ABAYE0351 or ABAYE2764 | -

Genes: ABAYE0262, ABAYE2809, ABAYE1546, ABAYE1544, aspA, ABAYE0966, ABAYE2310, ABAYE0298, ABAYE0299, ABAYE0351, ABAYE2764, ABAYE1567, ABAYE3774, ABAYE1896, ABAYE1897

Subsystem: Nitrogen metabolism